Pathway: Nucleotide excision repair - Limnohabitans sp. MORI2
KEGG pathway limm03420
Organism: Limnohabitans sp. MORI2 (Prokaryotes > Bacteria > Betaproteobacteria > Limnohabitans)
The steps and any description are KEGG's general ones. This genome's genes are matched to them by orthology.
Only part of this genome's gene assignments is listed here.
Class: Genetic Information Processing > Replication and repair

Nucleotide excision repair (NER) is a mechanism to recognize and repair bulky DNA damage caused by compounds, environmental carcinogens, and exposure to UV-light. In humans hereditary defects in the NER pathway are linked to at least three diseases: xeroderma pigmentosum (XP), Cockayne syndrome (CS), and trichothiodystrophy (TTD). The repair of damaged DNA involves at least 30 polypeptides within two different sub-pathways of NER known as transcription-coupled repair (TCR-NER) and global genome repair (GGR-NER). TCR refers to the expedited repair of lesions located in the actively transcribed strand of genes by RNA polymerase II (RNAP II). In GGR-NER the first step of damage recognition involves XPC-hHR23B complex together with XPE complex (in prokaryotes, uvrAB complex). The following steps of GGR-NER and TCR-NER are similar.

## Genes
  ligA (LMORI2_12580): DNA ligase (NAD+) [K01972; EC 6.5.1.2]
  polA (LMORI2_07470): DNA polymerase I [K02335; EC 2.7.7.7]
  uvrB (LMORI2_15120): excinuclease ABC subunit B [K03702]
  mfd (LMORI2_14820): transcription-repair coupling factor (superfamily II helicase) [K03723; EC 5.6.2.4]
